A KEGG organism pathway
Organism: Cupriavidus sp. P-10 (Prokaryotes > Bacteria > Betaproteobacteria > Cupriavidus)
Derived from the reference map by orthology, which does not show that the pathway is active here.
Only part of this genome's gene assignments is listed here.

[Reactions]
  Glycerol => sn-Glycerol 3-phosphate. ATP + Glycerol <=> ADP + sn-Glycerol 3-phosphate (R00847, EC 2.7.1.30). Catalysed by glycerol kinase: glpK (CTP10_R21860).
  Acyl phosphate + sn-Glycerol 3-phosphate => 1-Acyl-sn-glycerol 3-phosphate. Acyl phosphate + sn-Glycerol 3-phosphate <=> 1-Acyl-sn-glycerol 3-phosphate + Orthophosphate (R12241, EC 2.3.1.275). Catalysed by acyl phosphate:glycerol-3-phosphate acyltransferase: plsY (CTP10_R05500).
  1,2-Diacyl-sn-glycerol => Phosphatidate. ATP + 1,2-Diacyl-sn-glycerol <=> ADP + Phosphatidate (R02240, EC 2.7.1.107). Catalysed by diacylglycerol kinase (ATP): CTP10_R08990.
  D-Glyceraldehyde <=> D-Glycerate. D-Glyceraldehyde + NAD+ + H2O <=> D-Glycerate + NADH + H+ (R01752, EC 1.2.1.3). Catalysed by aldehyde dehydrogenase (NAD+): CTP10_R17300.
  D-Glycerate => 2-Phospho-D-glycerate. D-Glycerate + ATP <=> 2-Phospho-D-glycerate + ADP (R08572, EC 2.7.1.165). Catalysed by glycerate 2-kinase: CTP10_R04270, CTP10_R32800.
  Acyl-[acyl-carrier protein] => Acyl phosphate. Acyl-[acyl-carrier protein] + Orthophosphate <=> Acyl phosphate + Acyl-carrier protein (R12240, EC 2.3.1.274). Catalysed by phosphate acyltransferase: plsX (CTP10_R22480).

Name of this pathway: Glycerolipid metabolism - Cupriavidus sp. P-10
KEGG pathway cupp00561
Class: Metabolism > Lipid metabolism
